AGORA2 Staphylococcus aureus M0489: Pyrimidine catabolism
Organism: Staphylococcus aureus M0489
10 reactions and 4 genes.

reaction | equation | compartment | EC | gene rule | PMID
DCMP Deaminase | dCMP + H2O + H+ <=> dUMP + Ammonium | cytosol | 3.5.4.12 | U1A_RS16350 | -
5-Nucleotidase (dUMP) | dUMP + H2O => Deoxyuridine + phosphate | cytosol | 3.1.3.5, 3.1.3.89 | U1A_RS08045 | -
5-Nucleotidase (UMP) | H2O + UMP => phosphate + Uridine | cytosol | 3.1.3.5 | U1A_RS08045 | -
Pyrimidine-Nucleoside Phosphorylase (Uracil) | phosphate + Uridine <=> alpha-D-Ribose 1-phosphate + uracil | cytosol | 2.4.2.2, 2.4.2.3 | U1A_RS05075 | -
pyrimidine nucleoside phosphorylase cytosine | cytosine + alpha-D-Ribose 1-phosphate <=> Cytidine + phosphate | cytosol | 2.4.2.2 | U1A_RS05075 | -
Cytidine Deaminase | Cytidine + H2O + H+ => Ammonium + Uridine | cytosol | 3.5.4.5 | U1A_RS16250 | -
5-Nucleotidase (dCMP) | dCMP + H2O => Deoxycytidine + phosphate | cytosol | 3.1.3.5, 3.1.3.89 | U1A_RS08045 | -
Deoxycytidine Deaminase | Deoxycytidine + H2O + H+ => Deoxyuridine + Ammonium | cytosol | 3.5.4.5 | U1A_RS16250 | -
5-Nucleotidase (CMP) | CMP + H2O => Cytidine + phosphate | cytosol | 3.1.3.5, 3.1.3.91 | U1A_RS08045 | -
5-Nucleotidase (dTMP) | dTMP + H2O => phosphate + Thymidine | cytosol | 3.1.3.35, 3.1.3.5, 3.1.3.89 | U1A_RS08045 | -